Path2Models BMID000000142765: Biosynthesis of unsaturated fatty acids
Organism: Corynebacterium halotolerans YIM 70093 = DSM 44683
8 reactions and 7 genes.
The model assigns no subsystems; reactions are grouped by the KEGG pathway of their KEGG reaction, so a group may be only a fragment of its pathway. Arrows are two-way because the pipeline did not curate directions.

1. R07763, EC 1.1.1.100
   H(+) + 3-Oxostearoyl-[acp] + NADPH ⇌ 3-Hydroxyoctadecanoyl-[acp] + NADP(+)  (intracellular)
   Genes: A605_00395 or A605_00460 or A605_13560 or A605_11525

2. R07764, EC 4.2.1.134
   H2O + (2E)-Octadecenoyl-[acp] ⇌ 3-Hydroxyoctadecanoyl-[acp]  (intracellular)
   Genes: A605_11525

3. R07759, EC 1.1.1.-, 1.1.1.211, 1.1.1.330
   H(+) + 3-oxooctadecanoyl-CoA(4-) + NADPH ⇌ 3-hydroxyoctadecanoyl-CoA(4-) + NADP(+)  (intracellular)
   Genes: A605_00395 or A605_00460 or A605_13560

4. R07762, EC 2.3.1.179, 2.3.1.199, 2.3.1.41
   CO(2) + 3-Oxostearoyl-[acp] + holo-[acyl-carrier protein] ⇌ carboxyacetyl-[acyl-carrier protein] + palmitoyl-[acyl-carrier protein]  (intracellular)
   Genes: A605_11525

5. R07765, EC 1.3.1.93
   H(+) + NADH(2-) + (2E)-Octadecenoyl-[acp] ⇌ Octadecanoyl-[acyl-carrier protein] + NAD(+)  (intracellular)
   Genes: A605_11525

6. Stearoyl-CoA hydrolase, EC 3.1.2.2, 3.1.2.20
   H2O + stearoyl-CoA(4-) ⇌ H(+) + CoA + stearate  (intracellular)
   Genes: A605_08105

7. Oleoyl-CoA hydrolase, EC 3.1.2.-, 3.1.2.2, 3.1.2.20
   H2O + oleoyl-CoA(4-) ⇌ H(+) + CoA + oleate  (intracellular)
   Genes: A605_08105

8. Palmitoyl-CoA hydrolase, EC 3.1.2.2, 3.1.2.22
   H2O + palmitoyl-CoA ⇌ H(+) + palmitate + CoA  (intracellular)
   Genes: A605_08105 or A605_01965 or A605_10445

Genes: A605_00395, A605_00460, A605_13560, A605_11525, A605_08105, A605_01965, A605_10445